Cysteine and methionine metabolism in Azospirillum thiophilum
Subsystem of KBase model GCF_001305595.1, a genome-scale metabolic model of Azospirillum thiophilum. It holds 15 reactions and 27 genes.
The model file names no subsystems; reactions are grouped by the subsystem or pathway that their identifiers have in BiGG, VMH, KEGG or MetaCyc, so a group may be only a fragment of its pathway.

- Acetyl-CoA + L-Serine => CoA + O-Acetyl-L-serine in the cytosol. acetyl-CoA:L-serine O-acetyltransferase (EC 2.3.1.30), encoded by AL072_RS23605 and AL072_RS19530 and AL072_RS08795 and AL072_RS01090.
- H2S + O-Acetyl-L-serine => Acetate + L-Cysteine in the cytosol. O3-acetyl-L-serine:hydrogen-sulfide 2-amino-2-carboxyethyltransferase (EC 2.5.1.47, 2.5.1.65), encoded by (AL072_RS13270 and AL072_RS05845) or AL072_RS11580.
- H2O + L-Cysteine => NH3 + Pyruvate + H+ + H2S in the cytosol. L-Cysteine hydrogen-sulfide-lyase (deaminating; pyruvate-forming) (EC 4.1.99.1, 4.4.1.1, 4.4.1.28), encoded by AL072_RS17095 or (AL072_RS18960 and AL072_RS13330).
- H2S + O-Succinyl-L-homoserine => Succinate + Homocysteine in the cytosol. O4-succinyl-L-homoserine:hydrogen sulfide S-(3-amino-3-carboxypropyl)transferase (EC 2.5.1.-, 2.5.1.48), encoded by AL072_RS13655 and AL072_RS01335 and AL072_RS13445 and AL072_RS13660.
- Homocysteine + 5-Methyltetrahydropteroyltri-L-glutamate <=> L-Methionine + Tetrahydropteroyltri-L-glutamate in the cytosol. 5-Methyltetrahydropteroyltri-L-glutamate:L-homocysteine S-methyltransferase (EC 2.1.1.14), encoded by AL072_RS10160.
- H2O + ATP + L-Methionine => Phosphate + PPi + S-Adenosyl-L-methionine + H+ in the cytosol. ATP:L-methionine S-adenosyltransferase (EC 2.5.1.6), encoded by AL072_RS04770.
- H2O + L-Methionine + trdox <=> L-Methionine S-oxide + trdrd in the cytosol. L-methionine:oxidized-thioredoxin S-oxidoreductase (EC 1.8.4.13, 1.8.4.14), encoded by AL072_RS10965 and AL072_RS02730.
- H2S2O3 + O-Acetyl-L-homoserine + trdrd => Acetate + H+ + Sulfite + Homocysteine + trdox in the cytosol. O-acetyl-L-homoserine acetate-lyase (L-homocysteine forming), encoded by AL072_RS13655 and AL072_RS01335 and AL072_RS13445 and AL072_RS13660.
- Homocysteine + 5-Methyltetrahydrofolate <=> L-Methionine + Tetrahydrofolate in the cytosol. 5-Methyltetrahydrofolate:L-homocysteine S-methyltransferase (EC 2.1.1.13), encoded by AL072_RS00255.
- H2O + S-Adenosyl-homocysteine <=> Homocysteine + Adenosine in the cytosol. S-Adenosyl-L-homocysteine hydrolase (EC 3.3.1.1), encoded by AL072_RS04020.
- H2S + O-Acetyl-L-homoserine => Acetate + Homocysteine in the cytosol. O-acetyl-L-homoserine:hydrogen sulfide S-(3-amino-3-carboxypropyl)transferase (EC 2.5.1.49, 4.2.99.10), encoded by AL072_RS13655 and AL072_RS13445 and AL072_RS01335 and AL072_RS13660.
- Phosphate + 5-Methylthioadenosine <=> Adenine + methylthioribose-1-phosphate in the cytosol. S-methyl-5'-thioadenosine:phosphate S-methyl-5-thio-alpha-D-ribosyl-transferase (EC 2.4.2.28), encoded by AL072_RS31810 and AL072_RS10500.
- methylthioribose-1-phosphate <=> methylthioribulose-1-phosphate in the cytosol. 5-Methylthio-5-deoxy-D-ribose-1-phosphate ketol-isomerase (EC 5.3.1.23), encoded by AL072_RS05345 and AL072_RS31805.
- Acetyl-CoA + L-Homoserine => CoA + O-Acetyl-L-homoserine in the cytosol. Acetyl-CoA:L-homoserine O-acetyltransferase (EC 2.3.1.31), encoded by AL072_RS20530 and AL072_RS19930.
- O2 + 1,2-dihydroxy-3-keto-5-methylthiopentene => Formate + 2 H+ + 4-methylthio 2-oxobutyrate in the cytosol. 1,2-dihydroxy-5-(methylthio)pent-1-en-3-one:oxygen oxidoreductase (formate-forming) (EC 1.13.11.54), encoded by AL072_RS11910.

Genes: AL072_RS23605, AL072_RS19530, AL072_RS08795, AL072_RS01090, AL072_RS13270, AL072_RS05845, AL072_RS11580, AL072_RS05345, AL072_RS31805, AL072_RS31810, AL072_RS10500, AL072_RS13655, AL072_RS01335, AL072_RS13445, AL072_RS13660, AL072_RS10160, AL072_RS17095, AL072_RS18960, AL072_RS13330, AL072_RS04770, AL072_RS10965, AL072_RS02730, AL072_RS20530, AL072_RS19930, AL072_RS11910, AL072_RS00255, AL072_RS04020